Cardiolipin Biosynthesis CL(i-15:0/16:0/17:0/i-18:0) (SMP0235926, PW237671)

Organism: Homo sapiens
Category: Metabolite Pathway / Metabolic

Summary
Cardiolipin (CL) is an important component of the inner mitochondrial membrane where it constitutes about 20% of the total lipid composition. It is essential for the optimal function of numerous enzymes that are involved in mitochondrial energy metabolism (Wikipedia). Cardiolipin biosynthesis occurs mainly in the mitochondria, but there also exists an alternative synthesis route for CDP-diacylglycerol that takes place in the endoplasmic reticulum. This second route may supplement this pathway. All membrane-localized enzymes are coloured dark green in the image. First, dihydroxyacetone phosphate (or glycerone phosphate) from glycolysis is used by the cytosolic enzyme glycerol-3-phosphate dehydrogenase [NAD(+)] to synthesize sn-glycerol 3-phosphate. Second, the mitochondrial outer membrane enzyme glycerol-3-phosphate acyltransferase esterifies an acyl-group to the sn-1 position of sn-glycerol 3-phosphate to form 1-acyl-sn-glycerol 3-phosphate (lysophosphatidic acid or LPA). Third, the enzyme 1-acyl-sn-glycerol-3-phosphate acyltransferase converts LPA into phosphatidic acid (PA or 1,2-diacyl-sn-glycerol 3-phosphate) by esterifying an acyl-group to the sn-2 position of the glycerol backbone. PA is then transferred to the inner mitochondrial membrane to continue cardiolipin synthesis. Fourth, magnesium-dependent phosphatidate cytidylyltransferase catalyzes the conversion of PA into CDP-diacylglycerol. Fifth, CDP-diacylglycerol--glycerol-3-phosphate 3-phosphatidyltransferase synthesizes phosphatidylglycerophosphate (PGP). Sixth, phosphatidylglycerophosphatase and protein-tyrosine phosphatase dephosphorylates PGP to form phosphatidylglycerol (PG). Last, cardiolipin synthase catalyzes the synthesis of cardiolipin by transferring a phosphatidyl group from a second CDP-diacylglycerol to PG. It requires a divalent metal cation cofactor.

Reactions among these elements
1. Dihydroxyacetone phosphate + NADH => Glycerol 3-phosphate + NAD; enzyme: Glycerol-3-phosphate dehydrogenase [NAD(+)], cytoplasmic (GPD1)
2. Isopentadecanoyl-CoA + Glycerol 3-phosphate => Coenzyme A + LysoPA(i-15:0/0:0); enzyme: Glycerol-3-phosphate acyltransferase

Proteins
Glycerol-3-phosphate dehydrogenase [NAD(+)], cytoplasmic (GPD1, P21695); 1-Acyl-sn-glycerol-3-phosphate acyltransferase epsilon (AGPAT5, Q9NUQ2); Phosphatidate cytidylyltransferase 2 (CDS2, O95674); CDP-diacylglycerol--glycerol-3-phosphate 3-phosphatidyltransferase, mitochondrial (PGS1, Q32NB8); Phosphatidylglycerophosphatase and protein-tyrosine phosphatase 1 (PTPMT1, Q8WUK0); Cardiolipin synthase (CRLS1, Q9UJA2); Glycerol-3-phosphate acyltransferase

Genes in the diagram
GPAM

Metabolites
Coenzyme A; Cytidine monophosphate; Cytidine triphosphate; Dihydroxyacetone phosphate; Glycerol 3-phosphate; Hydrogen Ion; Isopentadecanoyl-CoA; LysoPA(i-15:0/0:0); NAD; NADH; PA(i-15:0/16:0); PG(16:0/16:0); Phosphate; Pyrophosphate; Water

References
PMID 16678169, PMID 21173190, PMID 22409430, PMID 18238778, PMID 16460752, PMID 24549054, PMID 7772607, PMID 14702039, PMID 17974005